One subsystem of complete metabolite info (LewisLabUCSD/celegans_reconciliation), a genome-scale metabolic model of an organism or community that the file does not name: 4 reactions and 3 genes.

reaction | equation | compartment | EC | gene rule | PMID
Homogentisate 1,2-dioxygenase | homogentisate [nucleus] + oxygen [extracellular space] → 4-maleyl-acetoacetate [cytosol] + H+ [mitochondrion] | several | 1.13.11.5 | hgo-1 | -
Maleylacetoacetate isomerase | 4-maleyl-acetoacetate ⇌ 4-fumaryl-acetoacetate | cytosol | 5.2.1.2 | gst-42 | -
Fumarylacetoacetase | 4-fumaryl-acetoacetate [cytosol] + H2O [cytosol] ⇌ acetoacetate [cytosol] + H+ [mitochondrion] + fumarate [nucleus] | several | 3.7.1.2 | K10C2.4 | -
Homogentisate 1,2-dioxygenase | homogentisate [cytosol] + oxygen [extracellular space] → 4-maleyl-acetoacetate [nucleus] + H+ [cytosol] | several | 1.13.11.5 | hgo-1 | -

Genes: K10C2.4, gst-42, hgo-1

Subsystem: phenylalanine degradation, tyrosinen metabolism